2702.157 (emmamglass/ProbioticsAndWomensHealth): Aminobenzoate degradation
Organism: Gardnerella vaginalis
3 reactions and 3 genes.
The model file names no subsystems; reactions are grouped by the subsystem or pathway that their identifiers have in BiGG, VMH, KEGG or MetaCyc, so a group may be only a fragment of its pathway.
Gene identifiers with a prefix, such as vei:Veis_0353, appear to be sequence matches in KEGG and can belong to other species.

reaction | equation | compartment | EC | gene rule | PMID
Acylamide aminohydrolase | Benzamide + H2O -> Benzoate + NH3 | cytosol | 3.5.1.4 | vei:Veis_0353 or lagg:B0E33_10030 | -
nitrosobenzene:NADP+ oxidoreductase | Nitrobenzol + NADPH + H+ <-> Nitrosobenzene + H2O + NADP | cytosol | 1.7.1.- | ag:AAK26512 | -
hydroxylaminobenzene:NADP+ oxidoreductase | NADPH + H+ + Nitrosobenzene <-> N-Hydroxyarylamine + NADP | cytosol | 1.7.1.- | ag:AAK26512 | -

Genes: vei:Veis_0353, lagg:B0E33_10030, ag:AAK26512